86332.0 (lanl/friendlyNets): Peptidoglycan biosynthesis
Organism: Mogibacterium pumilum
6 reactions and 4 genes.
The model file names no subsystems; reactions are grouped by the subsystem or pathway that their identifiers have in BiGG, VMH, KEGG or MetaCyc, so a group may be only a fragment of its pathway.

1. UDP-N-acetylmuramoyl-L-alanyl-D-glutamyl-L-lysine:alanyl-D-alanine (rxn03141_c0), EC 6.3.2.10
   Ala-Ala + UDP-N-acetylmuramoyl-L-alanyl-gamma-D-glutamyl-L-lysine + ATP -> ADP + Phosphate + H+ + UDPMurAc(oyl-L-Ala-D-gamma-Glu-L-Lys-D-Ala-D-Ala)  (cytosol)
   Genes: WP_094234097.1

2. UDPMurAc(oyl-L-Ala-D-gamma-Glu-L-Lys-D-Ala-D-Ala):undecaprenyl-phosphate phospho-N-acetylmuramoyl-pentapeptide-transferase (rxn03903_c0), EC 2.7.8.13
   Undecaprenylphosphate + UDPMurAc(oyl-L-Ala-D-gamma-Glu-L-Lys-D-Ala-D-Ala) <-> MurAc(oyl-L-Ala-D-gamma-Glu-L-Lys-D-Ala-D-Ala)-diphospho- undecaprenol + UMP  (cytosol)
   Genes: WP_094234098.1

3. UDP-N-acetylmuramoyl-L-alanyl-gamma-D-glutamyl-meso-2,6-diaminopimeloyl-D-alanyl-D-alanine:undecaprenyl-phosphate phospho-N-acetylmuramoyl-pentapeptide-transferase (rxn03904_c0), EC 2.7.8.13
   UDP-N-acetylmuramoyl-L-alanyl-D-glutamyl-6-carboxy-L-lysyl-D-alanyl- D-alanine + Undecaprenylphosphate <-> UMP + Undecaprenyl-diphospho-N-acetylmuramoyl-L-alanyl-D-glutamyl-meso-2-6-diaminopimeloyl-D-alanyl-D-alanine  (cytosol)
   Genes: WP_094234098.1

4. UDP-N-acetyl-D-glucosamine:undecaprenyl-diphospho-N-acetylmuramoyl-L-alanyl-gamma-D-glutamyl-meso-2,6-diaminopimeloyl-D-alanyl-D-alanine 4-beta-N-acetylglucosaminlytransferase (rxn03408_c0), EC 2.4.1.227
   UDP-N-acetylglucosamine + Undecaprenyl-diphospho-N-acetylmuramoyl-L-alanyl-D-glutamyl-meso-2-6-diaminopimeloyl-D-alanyl-D-alanine <-> UDP + Undecaprenyl-diphospho-N-acetylmuramoyl--N-acetylglucosamine-L-ala-D-glu-meso-2-6-diaminopimeloyl-D-ala-D-ala  (cytosol)
   Genes: WP_094234101.1

5. UDP-N-acetyl-D-glucosamine:N-acetyl-alpha-D-muramyl(oyl-L-Ala-gamma-D-Glu-L-Lys-D-Ala-D-Ala)-diphosphoundecaprenol 4-beta-N-acetylglucosaminlytransferase (rxn03933_c0), EC 2.4.1.227
   UDP-N-acetylglucosamine + MurAc(oyl-L-Ala-D-gamma-Glu-L-Lys-D-Ala-D-Ala)-diphospho- undecaprenol <-> Undecaprenyl-diphospho-N-acetylmuramoyl-(N-acetylglucosamine)-L-alanyl-gamma-D-glutamyl-L-lysyl-D-alanyl-D-alanine + UDP  (cytosol)
   Genes: WP_094234101.1

6. Undecaprenyl-diphosphate phosphohydrolase (rxn03901_c0), EC 3.6.1.27
   H2O + Bactoprenyl diphosphate -> Phosphate + 2 H+ + Undecaprenylphosphate  (cytosol)
   Genes: WP_094234206.1

Genes: WP_094234101.1, WP_094234098.1, WP_094234097.1, WP_094234206.1